Phospholipid Metabolism;Inositol metabolism;Phosphatidylcholine metabolism;Phosphatidylethanolamine and phosphatidylserine metabolism;Utilization of phospholipids in Plasmodium falciparum 3D7
Subsystem of pfal_PDHapi_KO (Chenmengpin/computational-biology), a genome-scale metabolic model of Plasmodium falciparum 3D7. It holds 6 reactions and 1 gene.

reaction | equation | compartment | EC | gene rule | PMID
phosphatidylethanolaminephospholipaseC(C16:0,C16:0) | H2O + phosphatidylethanolamine(plasmodium,C16:0,C16:0) => diacylglycerol(plasmodium,C16:0,C16:0) + Ethanolaminephosphate + H+ | cytosol | - | PI-PLC [PF3D7_1013500] | -
phosphatidylethanolaminephospholipaseC(C16:0,C18:1) | H2O + phosphatidylethanolamine(plasmodium,C16:0,C18:1) => diacylglycerol(plasmodium,C16:0,C18:1) + Ethanolaminephosphate + H+ | cytosol | - | PI-PLC [PF3D7_1013500] | -
phosphatidylethanolaminephospholipaseC(C16:0,C18:2) | H2O + phosphatidylethanolamine(plasmodium,C16:0,C18:2) => diacylglycerol(plasmodium,C16:0,C18:2) + Ethanolaminephosphate + H+ | cytosol | - | PI-PLC [PF3D7_1013500] | -
phosphatidylethanolaminephospholipaseC(C18:1,C18:1) | H2O + phosphatidylethanolamine(plasmodium,C18:1,C18:1) => diacylglycerol(plasmodium,C18:1,C18:1) + Ethanolaminephosphate + H+ | cytosol | - | PI-PLC [PF3D7_1013500] | -
phosphatidylethanolaminephospholipaseC(C18:1,C18:2) | H2O + phosphatidylethanolamine(plasmodium,C18:1,C18:2) => diacylglycerol(plasmodium,C18:1,C18:2) + Ethanolaminephosphate + H+ | cytosol | - | PI-PLC [PF3D7_1013500] | -
phosphatidylethanolaminephospholipaseC(C18:2,C18:2) | H2O + phosphatidylethanolamine(plasmodium,C18:2,C18:2) => diacylglycerol(plasmodium,C18:2,C18:2) + Ethanolaminephosphate + H+ | cytosol | - | PI-PLC [PF3D7_1013500] | -